Fatty acid biosynthesis in Marinobacter psychrophilus
Subsystem of KBase model GCF_001043175.1, a genome-scale metabolic model of Marinobacter psychrophilus. It holds 29 reactions and 27 genes.
The model file names no subsystems; reactions are grouped by the subsystem or pathway that their identifiers have in BiGG, VMH, KEGG or MetaCyc, so a group may be only a fragment of its pathway.

- ATP + H2CO3 + Holo-[carboxylase] <-> ADP + Phosphate + H+ + Carboxybiotin-carboxyl-carrier protein in the cytosol. biotin-carboxyl-carrier-protein:carbon-dioxide ligase (ADP-forming) (EC 6.3.4.14), encoded by ABA45_RS16385 and ABA45_RS03105 and ABA45_RS16390. KEGG R04385.
- NADH + 2 H+ + (2E)-Dodecenoyl-[acp] -> NAD + Dodecanoyl-ACP in the cytosol. Dodecanoyl-[acyl-carrier protein]:malonyl-CoA C-acyltransferase(decarboxylating, oxoacyl- and enoyl-reducing) (EC 1.3.1.9, 2.3.1.86), encoded by ABA45_RS09995. KEGG R04724.
- Dodecanoyl-ACP + Malonyl-acyl-carrierprotein- -> CO2 + 3-oxotetradecanoyl-acp + ACP in the cytosol. dodecanoyl-[acyl-carrier-protein]:malonyl-[acyl-carrier-protein] C-acyltransferase (decarboxylating) (EC 2.3.1.179, 2.3.1.180, 2.3.1.41), encoded by (ABA45_RS10195 and ABA45_RS08790) or (ABA45_RS04345 and ABA45_RS15200). KEGG R04726.
- NADP + HMA <-> NADPH + 3-oxotetradecanoyl-acp in the cytosol. (3R)-3-Hydroxytetradecanoyl-[acyl-carrier-protein]:NADP+ oxidoreductase (EC 1.1.1.100, 2.3.1.85, 2.3.1.86), encoded by ABA45_RS05000 and ABA45_RS11515 and ABA45_RS10670 and ABA45_RS11580 and ABA45_RS15125 and ABA45_RS17520 and ABA45_RS17760 and ABA45_RS04925 and ABA45_RS15110 and ABA45_RS14060. KEGG R04566.
- CoA + H+ + hexadecanoyl-acp <-> Palmitoyl-CoA + ACP in the cytosol. [Acyl-carrier-protein] acetyltransferase, encoded by ABA45_RS11585.
- H+ + Malonyl-CoA + ACP <-> CoA + Malonyl-acyl-carrierprotein- in the cytosol. Malonyl-CoA:[acyl-carrier-protein] S-malonyltransferase (EC 2.3.1.39, 2.3.1.85, 2.3.1.86), encoded by ABA45_RS11585. KEGG R01626.
- Butyryl-ACP + Malonyl-acyl-carrierprotein- -> CO2 + 3-Oxohexanoyl-[acp] + ACP in the cytosol. butyryl-[acyl-carrier protein]:malonyl-[acyl-carrier-protein] C-acyltransferase (decarboxylating) (EC 2.3.1.179, 2.3.1.180, 2.3.1.41), encoded by (ABA45_RS10195 and ABA45_RS08790) or (ABA45_RS04345 and ABA45_RS15200). KEGG R04952.
- NADP + D-3-Hydroxyhexanoyl-[acp] <-> NADPH + 3-Oxohexanoyl-[acp] in the cytosol. (3R)-3-Hydroxyhexanoyl-[acyl-carrier-protein]:NADP+ oxidoreductase (EC 1.1.1.100, 2.3.1.85, 2.3.1.86), encoded by ABA45_RS11515 and ABA45_RS17760 and ABA45_RS10670 and ABA45_RS11580 and ABA45_RS15125 and ABA45_RS17520 and ABA45_RS05000 and ABA45_RS04925 and ABA45_RS15110 and ABA45_RS14060. KEGG R04953.
- Acetyl-CoA + ACP <-> CoA + Acetyl-ACP in the cytosol. acetyl-CoA:[acyl-carrier-protein] S-acetyltransferase (EC 2.3.1.179, 2.3.1.180, 2.3.1.38), encoded by ABA45_RS10195 and ABA45_RS08790. KEGG R01624.
- Malonyl-acyl-carrierprotein- + Acetyl-ACP -> CO2 + Acetoacetyl-ACP + ACP in the cytosol. Acyl-[acyl-carrier-protein]:malonyl-[acyl-carrier-protein] C-acyltransferase (decarboxylating) (EC 2.3.1.179, 2.3.1.180, 2.3.1.41), encoded by (ABA45_RS10195 and ABA45_RS08790) or (ABA45_RS04345 and ABA45_RS15200). KEGG R04355.
- NADP + (R)-3-Hydroxybutanoyl-[acyl-carrier protein] <-> NADPH + Acetoacetyl-ACP in the cytosol. (3R)-3-Hydroxybutanoyl-[acyl-carrier protein]:NADP+ oxidoreductase (EC 1.1.1.100, 2.3.1.85, 2.3.1.86), encoded by ABA45_RS11515 and ABA45_RS17760 and ABA45_RS10670 and ABA45_RS11580 and ABA45_RS15125 and ABA45_RS17520 and ABA45_RS05000 and ABA45_RS04925 and ABA45_RS15110 and ABA45_RS14060. KEGG R04533.
- H2O + 2 NADP + CO2 + Myristoyl-ACP + ACP -> 2 NADPH + 2 H+ + Dodecanoyl-ACP + Malonyl-acyl-carrierprotein- in the cytosol. fatty-acyl-ACP synthase (n-C14:0ACP), mitochondrial, no gene assigned.
- H+ + Hexanoyl-ACP + Malonyl-acyl-carrierprotein- -> CO2 + 3-oxooctanoyl-acp + ACP in the cytosol. hexanoyl-[acyl-carrier protein]:malonyl-[acyl-carrier-protein] C-acyltransferase (decarboxylating) (EC 2.3.1.179, 2.3.1.180, 2.3.1.41), encoded by (ABA45_RS10195 and ABA45_RS08790) or (ABA45_RS04345 and ABA45_RS15200). KEGG R04957.
- NADP + (R)-3-Hydroxyoctanoyl-[acyl-carrier protein] <-> NADPH + H+ + 3-oxooctanoyl-acp in the cytosol. (3R)-3-Hydroxyoctanoyl-[acyl-carrier-protein]:NADP+ oxidoreductase (EC 1.1.1.100, 2.3.1.85, 2.3.1.86), encoded by ABA45_RS11515 and ABA45_RS17760 and ABA45_RS10670 and ABA45_RS11580 and ABA45_RS15125 and ABA45_RS17520 and ABA45_RS05000 and ABA45_RS04925 and ABA45_RS15110 and ABA45_RS14060. KEGG R04536.
- Decanoyl-ACP + Malonyl-acyl-carrierprotein- -> CO2 + 3-oxododecanoyl-acp + ACP in the cytosol. Decanoyl-[acyl-carrier protein]:malonyl-[acyl-carrier-protein] C-acyltransferase (decarboxylating) (EC 2.3.1.179, 2.3.1.180, 2.3.1.41), encoded by (ABA45_RS10195 and ABA45_RS08790) or (ABA45_RS04345 and ABA45_RS15200). KEGG R04963.
- NADP + D-3-Hydroxydodecanoyl-[acp] <-> NADPH + 3-oxododecanoyl-acp in the cytosol. (3R)-3-Hydroxydodecanoyl-[acyl-carrier-protein]:NADP+ oxidoreductase (EC 1.1.1.100, 2.3.1.85, 2.3.1.86), encoded by ABA45_RS11515 and ABA45_RS17760 and ABA45_RS10670 and ABA45_RS11580 and ABA45_RS15125 and ABA45_RS17520 and ABA45_RS05000 and ABA45_RS04925 and ABA45_RS15110 and ABA45_RS14060. KEGG R04964.
- Myristoyl-ACP + Malonyl-acyl-carrierprotein- -> CO2 + 3-oxohexadecanoyl-acp + ACP in the cytosol. Tetradecanoyl-[acyl-carrier protein]:malonyl-[acyl-carrier-protein] C-acyltransferase (decarboxylating) (EC 2.3.1.179, 2.3.1.180, 2.3.1.41), encoded by (ABA45_RS10195 and ABA45_RS08790) or (ABA45_RS04345 and ABA45_RS15200). KEGG R04968.
- NADP + R-3-hydroxypalmitoyl-acyl-carrierprotein- <-> NADPH + 3-oxohexadecanoyl-acp in the cytosol. (3R)-3-Hydroxypalmitoyl-[acyl-carrier-protein]:NADP+ oxidoreductase (EC 1.1.1.100, 2.3.1.85, 2.3.1.86), encoded by ABA45_RS11515 and ABA45_RS17760 and ABA45_RS10670 and ABA45_RS11580 and ABA45_RS15125 and ABA45_RS17520 and ABA45_RS05000 and ABA45_RS04925 and ABA45_RS15110 and ABA45_RS14060. KEGG R04543.
- Octanoyl-ACP + Malonyl-acyl-carrierprotein- -> CO2 + 3-oxodecanoyl-acp + ACP in the cytosol. Octanoyl-[acyl-carrier protein]:malonyl-[acyl-carrier-protein] C-acyltransferase (decarboxylating) (EC 2.3.1.179, 2.3.1.180, 2.3.1.41), encoded by (ABA45_RS10195 and ABA45_RS08790) or (ABA45_RS04345 and ABA45_RS15200). KEGG R04960.
- NADP + (R)-3-Hydroxydecanoyl-[acyl-carrier protein] <-> NADPH + H+ + 3-oxodecanoyl-acp in the cytosol. (3R)-3-Hydroxydecanoyl-[acyl-carrier-protein]:NADP+ oxidoreductase (EC 1.1.1.100, 2.3.1.85, 2.3.1.86), encoded by ABA45_RS11515 and ABA45_RS17760 and ABA45_RS10670 and ABA45_RS11580 and ABA45_RS15125 and ABA45_RS17520 and ABA45_RS05000 and ABA45_RS04925 and ABA45_RS15110 and ABA45_RS14060. KEGG R04534.
- NADH + 2 H+ + (2E)-Decenoyl-[acp] -> NAD + Decanoyl-ACP in the cytosol. Decanoyl-[acyl-carrier protein]:malonyl-CoA C-acyltransferase(decarboxylating, oxoacyl- and enoyl-reducing) (EC 1.3.1.9, 2.3.1.86), encoded by ABA45_RS09995. KEGG R04961.
- NADH + 2 H+ + But-2-enoyl-[acyl-carrier protein] -> NAD + Butyryl-ACP in the cytosol. Butyryl-[acyl-carrier protein]:malonyl-CoA C-acyltransferase(decarboxylating, oxoacyl- and enoyl-reducing) (EC 1.3.1.9, 2.3.1.86), encoded by ABA45_RS09995. KEGG R04429.
- NADH + H+ + (2E)-Octadecenoyl-[acp] <-> NAD + Stearoyl-[acyl-carrier protein] in the cytosol. rxn07579 (EC 1.3.1.-, 1.3.1.9), encoded by ABA45_RS09995. KEGG R07765.
- ATP + CoA + hexadecenoate -> PPi + AMP + Hexadecenoyl-CoA in the cytosol. fatty-acid--CoA ligase (hexadecenoate), peroxisomal, encoded by ABA45_RS10205 and ABA45_RS08410 and ABA45_RS12170 and ABA45_RS07785 and ABA45_RS00895 and ABA45_RS15095 and ABA45_RS15130 and ABA45_RS10620.
- NADH + H+ + (2E)-Octenoyl-[acp] -> NAD + Octanoyl-ACP in the cytosol. Octanoyl-[acyl-carrier protein]:malonyl-CoA C-acyltransferase(decarboxylating, oxoacyl- and enoyl-reducing) (EC 1.3.1.9, 2.3.1.86), encoded by ABA45_RS09995. KEGG R04958.
- ATP + CoA + Palmitate -> PPi + AMP + H+ + Palmitoyl-CoA in the cytosol. Palmitate:CoA ligase (AMP-forming) (EC 6.2.1.3), encoded by ABA45_RS15130 and ABA45_RS08410 and ABA45_RS12170 and ABA45_RS07785 and ABA45_RS00895 and ABA45_RS15095 and ABA45_RS10205 and ABA45_RS10620. KEGG R01280.
- NADH + H+ + (2E)-Hexadecenoyl-[acp] -> NAD + hexadecanoyl-acp in the cytosol. Hexadecanoyl-[acyl-carrier protein]:malonyl-CoA C-acyltransferase(decarboxylating, oxoacyl- and enoyl-reducing) (EC 1.3.1.9, 2.3.1.86), encoded by ABA45_RS09995. KEGG R04969.
- NADH + 2 H+ + (2E)-Tetradecenoyl-[acp] -> NAD + Myristoyl-ACP in the cytosol. Tetradecanoyl-[acyl-carrier protein]:malonyl-CoA C-acyltransferase(decarboxylating, oxoacyl- and enoyl-reducing) (EC 1.3.1.9, 2.3.1.86), encoded by ABA45_RS09995. KEGG R04966.
- NADH + H+ + (2E)-Hexenoyl-[acp] -> NAD + Hexanoyl-ACP in the cytosol. Hexanoyl-[acyl-carrier protein]:malonyl-CoA C-acyltransferase(decarboxylating, oxoacyl- and enoyl-reducing) (EC 1.3.1.9, 2.3.1.86), encoded by ABA45_RS09995. KEGG R04955.

Genes: ABA45_RS10195, ABA45_RS08790, ABA45_RS04345, ABA45_RS15200, ABA45_RS16385, ABA45_RS03105, ABA45_RS16390, ABA45_RS09995, ABA45_RS11585, ABA45_RS11515, ABA45_RS17760, ABA45_RS10670, ABA45_RS11580, ABA45_RS15125, ABA45_RS17520, ABA45_RS05000, ABA45_RS04925, ABA45_RS15110, ABA45_RS14060, ABA45_RS10205, ABA45_RS08410, ABA45_RS12170, ABA45_RS07785, ABA45_RS00895, ABA45_RS15095, ABA45_RS15130, ABA45_RS10620